Tyrosine Biosynthesis (PW327402)

Organism: Yersinia pseudotuberculosis IP 31758
Category: Metabolic
Propagated by homology from PW000806

Summary
Tyrosine is one of the amino acid used in protein synthesis. The tyrosine biosynthesis pathways is connected with the chorismate biosynthesis pathway. Chorismate biosynthesis produce the chorismate, which can further be converted to prephenate by T-protein. Combined with cofactor, NAD, prephenate has been further converted to 4-Hydroxyphenylpyruvic acid by T-protein with generated NADH and carbon dioxide. Tyrosine aminotransferase catalyzes 4-Hydroxyphenylpyruvic acid to tyrosine, and also converts glutamic acid to oxoglutaric acid. Tyrosine will be further catalyzed into various molecules such as 2-iminoacetate, p-Cresol, 5'Deoxyadenosine and L-Methionine; or it will be exported from cell via the lysine exporter.